Inorganic Ion Transport and Metabolism in Burkholderia gladioli
Subsystem of Burkholderia.gladioli_17_model (LanCong07/maize), a genome-scale metabolic model of Burkholderia gladioli. It holds 6 reactions and 3 genes.
The model file names no subsystems; reactions are grouped by the subsystem or pathway that their identifiers have in BiGG, VMH, KEGG or MetaCyc, so a group may be only a fragment of its pathway.

1. Enterochelin Esterase, EC 3.1.1
   Enterochelin + 3 H2O → 3 2,3-dihydroxybenzoylserine + 2 H+  (cytosol)

2. FMNH2-dependent monooxygenase (methanesulfonate), EC 1.14.14.34, 1.14.14.5
   Reduced FMN + Methanesulfonate + O2 → Formaldehyde + FMN C17H19N4O9P + H2O + H+ + Sulfite  (cytosol)
   Genes: bin2_SPAdes_re_assembly_contigs_fa_57

3. Hydrogen sulfide oxidation
   Hydrogen sulfide + 2 O2 → 2 H+ + Sulfate  (cytosol)
   Genes: none (spontaneous)

4. Potassium ABC transporter (periplasm), EC 3.6.3.10, 3.6.3.12
   ATP [cytosol] + H2O [cytosol] + Potassium [periplasm] → ADP [cytosol] + H+ [cytosol] + Potassium [cytosol] + Phosphate [cytosol]
   Genes: bin2_SPAdes_re_assembly_contigs_fa_22

5. Sodium proton antiporter (H:NA is 1.5) (periplasm)
   3 H+ [periplasm] + 2 Sodium [cytosol] → 3 H+ [cytosol] + 2 Sodium [periplasm]

6. Phosphate reversible transport via symport (periplasm)
   H+ [periplasm] + Phosphate [periplasm] → H+ [cytosol] + Phosphate [cytosol]
   Genes: bin2_SPAdes_re_assembly_contigs_fa_51